One subsystem of iECDH1ME8569_1439 (pascalaldo/bigg_models_data), a genome-scale metabolic model of an organism or community that the file does not name: 227 reactions and 192 genes (part 2 of 2).
The model file names no subsystems; reactions are grouped by the subsystem or pathway that their identifiers have in BiGG, VMH, KEGG or MetaCyc, so a group may be only a fragment of its pathway.

- 4 H+ + Uroporphyrinogen III → 4 CO2 + Coproporphyrinogen III in the cytosol. uroporphyrinogen decarboxylase (uroporphyrinogen III) (EC 4.1.1.37), encoded by ECDH1ME8569_3857.
- Coproporphyrinogen III + 2 H+ + O2 → 2 CO2 + 2 H2O + Protoporphyrinogen IX in the cytosol. coproporphyrinogen oxidase (O2 required) (EC 1.3.3.3), encoded by ECDH1ME8569_2370.
- 1.5 O2 + Protoporphyrinogen IX → 3 H2O + Protoporphyrin in the cytosol. protoporphyrinogen oxidase (aerobic) (EC 1.3.3.4), encoded by ECDH1ME8569_3727.
- 3 Fumarate + Protoporphyrinogen IX → Protoporphyrin + 3 Succinate in the cytosol. protoporphyrinogen oxidase (anaerobic) (EC 1.3.3.4), encoded by ECDH1ME8569_3727.
- 2 S-Adenosyl-L-methionine + Coproporphyrinogen III → 2 CO2 + 2 5'-Deoxyadenosine + 2 L-Methionine + Protoporphyrinogen IX in the cytosol. Oxygen Independent coproporphyrinogen-III oxidase (EC 1.3.98.3, 1.3.99.22), encoded by ECDH1ME8569_3738.
- L-Glutamate + 2-Oxo-3-hydroxy-4-phosphobutanoate ⇌ 2-Oxoglutarate + O-Phospho-4-hydroxy-L-threonine in the cytosol. O-Phospho-4-hydroxy-L-threonine:2-oxoglutarate aminotransferase (EC 2.6.1.52), encoded by ECDH1ME8569_0858.
- 2-Oxoglutarate + H+ + Isochorismate → 2-succinyl-5-enolpyruvyl-6-hydroxy-3-cyclohexene-1-carboxylate + CO2 in the cytosol. 2-succinyl-5-enolpyruvyl-6-hydroxy-3-cyclohexene-1-carboxylate synthase (EC 2.2.1.9), encoded by ECDH1ME8569_2201.
- 2-succinyl-5-enolpyruvyl-6-hydroxy-3-cyclohexene-1-carboxylate → 2-Succinyl-6-hydroxy-2,4-cyclohexadiene-1-carboxylate + Pyruvate in the cytosol. 2-succinyl-6-hydroxy-2,4-cyclohexadiene 1-carboxylate synthase (EC 4.2.99.20), encoded by ECDH1ME8569_2200.
- 2-Succinyl-6-hydroxy-2,4-cyclohexadiene-1-carboxylate → H2O + o-Succinylbenzoate in the cytosol. O-succinylbenzoate-CoA synthase (EC 4.2.1.113), encoded by ECDH1ME8569_2198.
- ATP + CoA + o-Succinylbenzoate → AMP + Diphosphate + O-Succinylbenzoyl-CoA in the cytosol. o-succinylbenzoate-CoA ligase (EC 6.2.1.26), encoded by ECDH1ME8569_2197.
- H+ + O-Succinylbenzoyl-CoA → 1,4-dihydroxy-2-napthoyl-CoA + H2O in the cytosol. 1,4-dihydroxy-2-napthoyl-CoA synthase, encoded by ECDH1ME8569_2199.
- 1,4-dihydroxy-2-napthoyl-CoA + H2O → CoA + 1,4-Dihydroxy-2-naphthoate + H+ in the cytosol. 1,4-dihydroxy-2-napthoyl-CoA thioesterase, encoded by ECDH1ME8569_0696.
- O-Succinylbenzoyl-CoA → CoA + 1,4-Dihydroxy-2-naphthoate in the cytosol. naphthoate synthase (EC 4.1.3.36), encoded by EcDH1_1395.
- H2O + O-Phospho-4-hydroxy-L-threonine → 4-Hydroxy-L-threonine + Phosphate in the cytosol. 4-Hydroxy-L-threonine synthase (EC 4.2.3, 4.2.3.1), encoded by ECDH1ME8569_0004.
- 4-Hydroxy-L-threonine + ATP → ADP + H+ + O-Phospho-4-hydroxy-L-threonine in the cytosol. 4-Hydroxy-L-threonine kinase (EC 2.7.1), encoded by EcDH1_3593.
- 5-amino-1-(5-phospho-D-ribosyl)imidazole + H2O + NAD+ → 4-Amino-2-methyl-5-phosphomethylpyrimidine + 2 Formate + 3 H+ + NADH in the cytosol. 4-amino-2-methyl-5-phosphomethylpyrimidine synthetase, encoded by ECDH1ME8569_3854.
- 4-Amino-2-methyl-5-phosphomethylpyrimidine + ATP → 2-Methyl-4-amino-5-hydroxymethylpyrimidine diphosphate + ADP in the cytosol. phosphomethylpyrimidine kinase (EC 2.7.4.7), encoded by ECDH1ME8569_2037.
- 2-Methyl-4-amino-5-hydroxymethylpyrimidine diphosphate + H2O → 4-Amino-2-methyl-5-phosphomethylpyrimidine + H+ + Phosphate in the cytosol. 2-Methyl-4-amino-5-hydroxymethylpyrimidine diphosphatase, encoded by ECDH1ME8569_0431 or ECDH1ME8569_1069.
- L-Aspartate + H+ → beta-Alanine + CO2 in the cytosol. aspartate 1-decarboxylase (EC 4.1.1.11, 4.1.1.15), encoded by ECDH1ME8569_0125.
- beta-Alanine + ATP + (R)-Pantoate → AMP + H+ + (R)-Pantothenate + Diphosphate in the cytosol. pantothenate synthase (EC 6.3.2.1), encoded by ECDH1ME8569_0127.
- ATP + (R)-Pantothenate → D-4'-Phosphopantothenate + ADP + H+ in the cytosol. pantothenate kinase (EC 2.7.1.33), encoded by ECDH1ME8569_3838.
- D-4'-Phosphopantothenate + CTP + L-Cysteine → N-((R)-4-Phosphopantothenoyl)-L-cysteine + CMP + H+ + Diphosphate in the cytosol. phosphopantothenate-cysteine ligase (EC 6.3.2.5), encoded by ECDH1ME8569_3524.
- N-((R)-4-Phosphopantothenoyl)-L-cysteine + H+ → CO2 + Pantetheine 4'-phosphate in the cytosol. phosphopantothenoylcysteine decarboxylase (EC 4.1.1.36), encoded by ECDH1ME8569_3524.
- ATP + H+ + Pantetheine 4'-phosphate → Dephospho-CoA + Diphosphate in the cytosol. pantetheine-phosphate adenylyltransferase (EC 2.7.7.3), encoded by ECDH1ME8569_3519.
- ATP + Dephospho-CoA → ADP + CoA + H+ in the cytosol. dephospho-CoA kinase (EC 2.7.1.24), encoded by ECDH1ME8569_0099.
- ATP + Dephospho-CoA → 2'-(5''-triphosphoribosyl)-3'-dephospho-CoA + Adenine in the cytosol. triphosphoribosyl-dephospho-CoA synthase (EC 2.4.2.52), encoded by ECDH1ME8569_0583.
- L-Aspartate + Ubiquinone-8 → H+ + Iminoaspartate + Ubiquinol-8 in the cytosol. L-aspartate oxidase, encoded by ECDH1ME8569_2501.
- Dihydroxyacetone phosphate + Iminoaspartate → 2 H2O + Phosphate + Quinolinate in the cytosol. quinolinate synthase (EC 2.5.1.72), encoded by ECDH1ME8569_0703.
- 2 H+ + 5-Phospho-alpha-D-ribose 1-diphosphate + Quinolinate → CO2 + Nicotinate D-ribonucleotide + Diphosphate in the cytosol. nicotinate-nucleotide diphosphorylase (carboxylating) (EC 2.4.2.19), encoded by ECDH1ME8569_0103.
- 5,6-Dimethylbenzimidazole + Nicotinate D-ribonucleotide → N1-(5-Phospho-alpha-D-ribosyl)-5,6-dimethylbenzimidazole + H+ + Nicotinate in the cytosol. Nicotinate-nucleotide dimethylbenzimidazole phosphoribosyltransferase (EC 2.4.2.21), encoded by ECDH1ME8569_1927.
- N1-(5-Phospho-alpha-D-ribosyl)-5,6-dimethylbenzimidazole + H2O → Phosphate + N1-(alpha-D-ribosyl)-5,6-dimethylbenzimidazole in the cytosol. alpha-ribazole 5-phosphate phosphatase (EC 3.1.3.73), encoded by ECDH1ME8569_0607.
- Adenosine-GDP-cobinamide + N1-(alpha-D-ribosyl)-5,6-dimethylbenzimidazole → Adenosylcobalamin + GMP + H+ in the cytosol. Adenosylcobalamin 5'-phosphate synthase (EC 2.7.8.26), encoded by ECDH1ME8569_1928.
- ATP + Cob(I)alamin + H+ ⇌ Adenosylcobalamin + Inorganic triphosphate in the cytosol. cob(I)alamin adenosyltransferase (EC 2.5.1.17), encoded by ECDH1ME8569_1209.
- ATP + Cobinamide + H+ ⇌ Adenosyl cobinamide + Inorganic triphosphate in the cytosol. Cobinamide adenyltransferase (EC 2.5.1.17), encoded by ECDH1ME8569_1209.
- Adenosyl cobinamide + ATP → Adenosyl cobinamide phosphate + ADP + H+ in the cytosol. Adenosyl cobinamide kinase (EC 2.7.1.156), encoded by ECDH1ME8569_1929.
- Adenosyl cobinamide phosphate + GTP + H+ → Adenosine-GDP-cobinamide + Diphosphate in the cytosol. Adenosyl cobinamide phosphate guanyltransferase (EC 2.7.7.62), encoded by ECDH1ME8569_1929.
- N1-(5-Phospho-alpha-D-ribosyl)-5,6-dimethylbenzimidazole + Adenosine-GDP-cobinamide → Adenosylcobalamin-phosphate + GMP + H+ in the cytosol. Adenosylcobalamin phosphate synthase, encoded by EcDH1_1664.
- Adenosylcobalamin-phosphate [cytosol] + H2O [periplasm] → Adenosylcobalamin [cytosol] + Phosphate [periplasm]. Adenosylcobalamin phosphate phosphatase, encoded by EcDH1_2988.
- ATP + H2O + Nicotinate + 5-Phospho-alpha-D-ribose 1-diphosphate → ADP + Nicotinate D-ribonucleotide + Phosphate + Diphosphate in the cytosol. nicotinic acid mononucleotide pyrophosphorylase (EC 6.3.4.21), encoded by ECDH1ME8569_0882.
- L-Aspartate + Menaquinone 8 → H+ + Iminoaspartate + Menaquinol 8 in the cytosol. L-aspartate oxidase, encoded by ECDH1ME8569_2501.
- L-Aspartate + Fumarate → H+ + Iminoaspartate + Succinate in the cytosol. L-aspartate oxidase (EC 1.5.99), encoded by ECDH1ME8569_2501.
- L-Aspartate + O2 → Hydrogen peroxide + H+ + Iminoaspartate in the cytosol. L-aspartate oxidase (EC 1.4.3.16), encoded by ECDH1ME8569_2501.
- d-biotin d-sulfoxide + H+ + NADH → Biotin + H2O + NAD+ in the cytosol. Biotin sulfoxide reductase, encoded by ECDH1ME8569_3430.
- d-biotin d-sulfoxide + H+ + NADPH → Biotin + H2O + NADP+ in the cytosol. Biotin sulfoxide reductase (EC 1.-.-.-), encoded by ECDH1ME8569_3430.
- chorismate → 4-Hydroxybenzoate + Pyruvate in the cytosol. Chorismate pyruvate lyase (EC 4.1.3.40), encoded by ECDH1ME8569_3896.
- GTP + H2O → cyclic pyranopterin monophosphate + Diphosphate in the cytosol. cyclic pyranopterin monophosphate synthase (EC 4.1.99.18), encoded by ECDH1ME8569_0734 and ECDH1ME8569_0736.
- D-Ribulose 5-phosphate → 3,4-dihydroxy-2-butanone 4-phosphate + Formate + H+ in the cytosol. 3,4-Dihydroxy-2-butanone-4-phosphate synthase (EC 4.1.99.12), encoded by ECDH1ME8569_2938.
- 4-(1-D-Ribitylamino)-5-aminouracil + 3,4-dihydroxy-2-butanone 4-phosphate → 6,7-Dimethyl-8-(1-D-ribityl)lumazine + 2 H2O + Phosphate in the cytosol. riboflavin synthase (EC 2.5.1.78, 2.5.1.9), encoded by ECDH1ME8569_1607.
- 2 6,7-Dimethyl-8-(1-D-ribityl)lumazine → 4-(1-D-Ribitylamino)-5-aminouracil + Riboflavin in the cytosol. riboflavin synthase (EC 2.5.1.9), encoded by ECDH1ME8569_0400.
- H+ + NADPH + Riboflavin → NADP+ + Reduced riboflavin in the cytosol. flavin reductase (EC 1.5.1.30, 1.5.1.41), encoded by ECDH1ME8569_3721 or (ECDH1ME8569_2673 and ECDH1ME8569_2674).
- H+ + NADH + Riboflavin → NAD+ + Reduced riboflavin in the cytosol. flavin reductase (NAD) (EC 1.5.1.36, 1.5.1.41), encoded by ECDH1ME8569_3721.
- ATP + Riboflavin → ADP + FMN + H+ in the cytosol. riboflavin kinase (EC 2.7.1.26), encoded by ECDH1ME8569_0022.
- ATP + FMN + H+ → FAD + Diphosphate in the cytosol. FMN adenylyltransferase (EC 2.7.7.2), encoded by ECDH1ME8569_0022.
- FMN + H+ + NADH → Reduced FMN + NAD+ in the cytosol. FMN reductase (EC 1.5.1.-, 1.5.1.36, 1.5.1.39), encoded by ECDH1ME8569_0888 or ECDH1ME8569_3721.
- FMN + H+ + NADPH → Reduced FMN + NADP+ in the cytosol. FMN reductase (EC 1.5.1.-, 1.5.1.38, 1.5.1.39), encoded by ECDH1ME8569_3721 or ECDH1ME8569_0888 or (ECDH1ME8569_2673 and ECDH1ME8569_2674).
- 2,3-dihydroxybenzoylserine + H2O → 2,3-Dihydroxybenzoate + L-Serine in the cytosol. 2,3-dihydroxybenzoylserine hydrolase, no gene assigned.
- 2,3-Dihydro-2,3-dihydroxybenzoate + NAD+ ⇌ 2,3-Dihydroxybenzoate + H+ + NADH in the cytosol. 2,3-dihydro-2,3-dihydroxybenzoate dehydrogenase (EC 1.3.1.28), encoded by ECDH1ME8569_0566.
- 2,3-Dihydroxybenzoate + ATP + H+ → (2,3-Dihydroxybenzoyl)adenylate + Diphosphate in the cytosol. 2,3-dihydroxybenzoate adenylate synthase (EC 2.7.7.58), encoded by ECDH1ME8569_0564.
- 3 (2,3-Dihydroxybenzoyl)adenylate + 3 L-seryl-AMP → 6 AMP + Enterochelin + 9 H+ in the cytosol. enterochelin synthase, encoded by ECDH1ME8569_0552.
- ATP + H+ + L-Serine ⇌ Diphosphate + L-seryl-AMP in the cytosol. (L-seryl)adenylate synthase, encoded by ECDH1ME8569_0556.
- ATP + 1-deoxy-D-xylulose → ADP + 1-deoxy-D-xylulose 5-phosphate + H+ in the cytosol. 1-Deoxy-D-xylulose kinase (EC 2.7.1), encoded by ECDH1ME8569_3445.
- D-Erythrose 4-phosphate + H2O + NAD+ ⇌ 4-Phospho-D-erythronate + 2 H+ + NADH in the cytosol. Erythrose 4-phosphate dehydrogenase (EC 1.2.1.72), encoded by ECDH1ME8569_2828 or ECDH1ME8569_1723.
- 4-Phospho-D-erythronate + NAD+ ⇌ H+ + NADH + 2-Oxo-3-hydroxy-4-phosphobutanoate in the cytosol. Erythronate 4-phosphate (4per) dehydrogenase (EC 1.1.1.290), encoded by ECDH1ME8569_2258.
- FAD + H+ + NADH → FADH2 + NAD+ in the cytosol. FAD reductase (EC 1.5.1.36, 1.5.1.37, 1.5.1.45), encoded by ECDH1ME8569_3721.
- FAD + H+ + NADPH → FADH2 + NADP+ in the cytosol. FAD reductase (EC 1.5.1.30, 1.5.1.45), encoded by ECDH1ME8569_2673 and ECDH1ME8569_2674.
- ATP + GDP → AMP + H+ + Guanosine 3',5'-bis(diphosphate) in the cytosol. GDP diphosphokinase (EC 2.7.6.5), encoded by ECDH1ME8569_2694 or ECDH1ME8569_3535.
- H2O + Guanosine 3',5'-bis(diphosphate) → GDP + Diphosphate in the cytosol. guanosine-3',5'-bis(diphosphate) 3'-diphosphatase (EC 3.1.7.2), encoded by ECDH1ME8569_3535.
- Reduced glutathione + H2O → Cys-Gly + L-Glutamate in the periplasm. glutathione hydralase (periplasmic) (EC 3.4.19, 3.4.19.13), encoded by ECDH1ME8569_3324.
- GTP + H2O → 2-Amino-4-hydroxy-6-(erythro-1,2,3-trihydroxypropyl)dihydropteridine triphosphate + Formate + H+ in the cytosol. GTP cyclohydrolase I (EC 3.5.4.16), encoded by ECDH1ME8569_2089.
- 2-Amino-4-hydroxy-6-(erythro-1,2,3-trihydroxypropyl)dihydropteridine triphosphate + H2O → Acetaldehyde + 6-carboxy-5,6,7,8-tetrahydropterin + H+ + Inorganic triphosphate in the cytosol. 6-carboxy-5,6,7,8-tetrahydropterin synthase (EC 4.1.2.50), encoded by ECDH1ME8569_2675.
- 6-carboxy-5,6,7,8-tetrahydropterin + H+ → 7-deaza-7-carboxyguanine + Ammonium in the cytosol. 7-deaza-7-carboxyguanine synthase (EC 4.3.99.3), no gene assigned.
- ATP + 7-deaza-7-carboxyguanine + Ammonium → ADP + H2O + H+ + Phosphate + 7-cyano-7-carbaguanine in the cytosol. 7-cyano-7-carbaguanine synthase (EC 6.3.4.20), encoded by ECDH1ME8569_0429.
- 3 H+ + 2 NADPH + 7-cyano-7-carbaguanine → 2 NADP+ + 7-aminomethyl-7-deazaguanine in the cytosol. 7-cyano-7-deazaguanine reductase (EC 1.7.1.13), encoded by ECDH1ME8569_2704.
- 2-Amino-4-hydroxy-6-(erythro-1,2,3-trihydroxypropyl)dihydropteridine triphosphate ⇌ dihydromonapterin-triphosphate in the cytosol. dihydroneopterin triphosphate 2'-epimerase (EC 5.1.99.), encoded by ECDH1ME8569_2241.
- 2-Amino-4-hydroxy-6-(erythro-1,2,3-trihydroxypropyl)dihydropteridine triphosphate + H2O → Dihydroneopterin monophosphate + H+ + Diphosphate in the cytosol. Dihydroneopterin triphosphate pyrophosphatase (EC 3.6.1.67), encoded by ECDH1ME8569_0096 or ECDH1ME8569_1811.
- Dihydroneopterin monophosphate + H2O → Dihydroneopterin + Phosphate in the cytosol. Dihydroneopterin monophosphate dephosphorylase (EC 3.6.1, 3.6.1.-), no gene assigned.
- Dihydroneopterin ⇌ 6-hydroxymethyl dihydropterin + Glycolaldehyde in the cytosol. dihydroneopterin aldolase reversible (EC 4.1.2.25), encoded by ECDH1ME8569_2955.
- 6-hydroxymethyl dihydropterin + ATP → 6-hydroxymethyl-dihydropterin pyrophosphate + AMP + H+ in the cytosol. 6-hydroxymethyl-dihydropterin pyrophosphokinase (EC 2.7.6.3), encoded by ECDH1ME8569_0136.
- Dihydroneopterin ⇌ Dihydromonapterin in the cytosol. Dihydroneopterin epimerase, encoded by ECDH1ME8569_2955.
- Dihydromonapterin + H+ + NADPH → NADP+ + Tetrahydromonapterin in the cytosol. Dihydromonapterin reductase, encoded by ECDH1ME8569_1549.
- GTP + 3 H2O → 2,5-Diamino-6-(ribosylamino)-4-(3H)-pyrimidinone 5'-phosphate + Formate + 2 H+ + Diphosphate in the cytosol. GTP cyclohydrolase II (25drapp) (EC 3.5.4.25), encoded by ECDH1ME8569_1218.
- 2,5-Diamino-6-(ribosylamino)-4-(3H)-pyrimidinone 5'-phosphate + H2O + H+ → 5-Amino-6-(5'-phosphoribosylamino)uracil + Ammonium in the cytosol. diaminohydroxyphosphoribosylaminopryrimidine deaminase (25drapp) (EC 3.5.4.26), encoded by ECDH1ME8569_0399.
- 5-Amino-6-(5'-phosphoribosylamino)uracil + H+ + NADPH → 5-Amino-6-(5'-phosphoribitylamino)uracil + NADP+ in the cytosol. 5-amino-6-(5-phosphoribosylamino)uracil reductase (EC 1.1.1.193), encoded by ECDH1ME8569_0399.
- 5-Amino-6-(5'-phosphoribitylamino)uracil + H2O → 4-(1-D-Ribitylamino)-5-aminouracil + Phosphate in the cytosol. pyrimidine phosphatase (EC 3.1.3.-, 3.1.3.104), no gene assigned.
- ATP + GTP → AMP + Guanosine 3'-diphosphate 5'-triphosphate + H+ in the cytosol. GTP diphosphokinase (EC 2.7.6.5), encoded by ECDH1ME8569_2694.
- Guanosine 3'-diphosphate 5'-triphosphate + H2O → GTP + Diphosphate in the cytosol. guanosine 3'-diphosphate 5'-triphosphate 3'-diphosphatase (EC 3.1.7.2), encoded by ECDH1ME8569_3535.
- Guanosine 3'-diphosphate 5'-triphosphate + H2O → H+ + Phosphate + Guanosine 3',5'-bis(diphosphate) in the cytosol. guanosine-5'-triphosphate,3'-diphosphate diphosphatase (EC 3.6.1.11, 3.6.1.40), encoded by ECDH1ME8569_3660.
- 4-Methyl-5-(2-hydroxyethyl)-thiazole + ATP → 4-Methyl-5-(2-phosphoethyl)-thiazole + ADP + H+ in the cytosol. hydroxyethylthiazole kinase (EC 2.7.1.50), encoded by ECDH1ME8569_2038.
- 4-Amino-5-hydroxymethyl-2-methylpyrimidine + ATP → 4-Amino-2-methyl-5-phosphomethylpyrimidine + ADP + H+ in the cytosol. hydroxymethylpyrimidine kinase (ATP) (EC 2.7.1.49), encoded by ECDH1ME8569_2037 or ECDH1ME8569_2352.
- chorismate ⇌ Isochorismate in the cytosol. isochorismate synthase (EC 5.4.4.2), encoded by ECDH1ME8569_2202.
- H2O + Isochorismate → 2,3-Dihydro-2,3-dihydroxybenzoate + Pyruvate in the cytosol. isochorismatase (EC 3.3.2.1), encoded by ECDH1ME8569_0565.
- ATP + Lipoate → lipoyl-AMP + Diphosphate in the cytosol. Lipoate-ATP adenylate transferase (EC 2.7.7.63, 6.3.1.20), encoded by ECDH1ME8569_4242.
- lipoyl-AMP → AMP + lipoate (protein bound) in the cytosol. Lipoyl-adenylate protein ligase, encoded by ECDH1ME8569_4242.
- H+ + Octanoyl-ACP (n-C8:0ACP) → acyl carrier protein + octanoate (protein bound) in the cytosol. Lipoyl(octanoyl) transferase, encoded by ECDH1ME8569_0599.
- S-Adenosyl-L-methionine + Malonyl-CoA → S-Adenosyl-L-homocysteine + malonyl-CoA methyl ester in the cytosol. Malonyl-CoA methyltransferase, encoded by ECDH1ME8569_0730.
- H+ + Malonyl-[acyl-carrier protein] + malonyl-CoA methyl ester → CO2 + CoA + 3-Oxo-glutaryl-[acyl-carrier protein] methyl ester in the cytosol. 3-Oxo-glutaryl-[ACP] methyl ester synthase, encoded by ECDH1ME8569_1026.
- H+ + NADPH + 3-Oxo-glutaryl-[acyl-carrier protein] methyl ester → 3-Hydroxyglutaryl-[acyl-carrier protein] methyl ester + NADP+ in the cytosol. 3-Oxo-glutaryl-[ACP] methyl ester reductase, encoded by ECDH1ME8569_1028.
- 3-Hydroxyglutaryl-[acyl-carrier protein] methyl ester → Enoylglutaryl-[acyl-carrier protein] methyl ester + H2O in the cytosol. 3-Oxo-glutaryl-[ACP] methyl ester dehydratase (EC 4.2.1.59), encoded by ECDH1ME8569_0173.
- Enoylglutaryl-[acyl-carrier protein] methyl ester + H+ + NADPH → Glutaryl-[acyl-carrier protein] methyl ester + NADP+ in the cytosol. Enoylglutaryl-[ACP] methyl ester reductase (EC 1.3.1.10), encoded by ECDH1ME8569_1230.
- Glutaryl-[acyl-carrier protein] methyl ester + H+ + Malonyl-[acyl-carrier protein] → acyl carrier protein + CO2 + 3-Oxo-pimeloyl-[acyl-carrier protein] methyl ester in the cytosol. 3-Oxo-pimeloyl-[ACP] methyl ester synthase, encoded by ECDH1ME8569_2261.
- H+ + NADPH + 3-Oxo-pimeloyl-[acyl-carrier protein] methyl ester → 3-Hydroxypimeloyl-[acyl-carrier protein] methyl ester + NADP+ in the cytosol. 3-Oxo-pimeloyl-[ACP] methyl ester reductase, encoded by ECDH1ME8569_1028.
- 3-Hydroxypimeloyl-[acyl-carrier protein] methyl ester → Enoylpimeloyl-[acyl-carrier protein] methyl ester + H2O in the cytosol. 3-Oxo-pimeloyl-[ACP] methyl ester dehydratase (EC 4.2.1.59), encoded by ECDH1ME8569_0173.
- Enoylpimeloyl-[acyl-carrier protein] methyl ester + H+ + NADPH → NADP+ + Pimeloyl-[acyl-carrier protein] methyl ester in the cytosol. Enoylpimeloyl-[ACP] methyl ester reductase (EC 1.3.1.10), encoded by ECDH1ME8569_1230.
- H2O + Pimeloyl-[acyl-carrier protein] methyl ester → Methanol + Pimeloyl-[acyl-carrier protein] in the cytosol. Pimeloyl-[ACP] methyl ester esterase (EC 3.1.1.85), encoded by ECDH1ME8569_3291.
- 3-Methyl-2-oxobutanoate + H2O + 5,10-Methylenetetrahydrofolate → 2-Dehydropantoate + 5,6,7,8-Tetrahydrofolate in the cytosol. 3-methyl-2-oxobutanoate hydroxymethyltransferase (EC 2.1.2.11), encoded by ECDH1ME8569_0128.
- 2-Dehydropantoate + H+ + NADPH → NADP+ + (R)-Pantoate in the cytosol. 2-dehydropantoate 2-reductase (EC 1.1.1.169), encoded by ECDH1ME8569_0410 or ECDH1ME8569_3655.
- H2O + NAD+ → AMP + 2 H+ + NMN in the cytosol. NAD diphosphatase (EC 3.6.1.22, 3.6.1.9), encoded by ECDH1ME8569_3856 or ECDH1ME8569_2345.
- ATP + H+ + NMN → NAD+ + Diphosphate in the cytosol. nicotinamide-nucleotide adenylyltransferase (EC 2.7.7.1, 2.7.7.18), encoded by ECDH1ME8569_4246 or ECDH1ME8569_0608.
- H2O + NMN → Ammonium + Nicotinate D-ribonucleotide in the cytosol. nicotinamide-nucleotide amidase (EC 3.5.1.42), no gene assigned.
- H2O + NMN → H+ + Nicotinamide + alpha-D-Ribose 5-phosphate in the cytosol. NMN nucleosidase (EC 3.2.2.14), no gene assigned.
- H2O + Nicotinamide → Nicotinate + Ammonium in the cytosol. nicotinamidase (EC 3.5.1.19), encoded by ECDH1ME8569_1712.
- ATP + NAD+ → ADP + H+ + NADP+ in the cytosol. NAD kinase (EC 2.7.1.23), encoded by ECDH1ME8569_2535.
- H2O + NAD+ → ADPribose + H+ + Nicotinamide in the cytosol. NAD nucleosidase (EC 3.2.2.5, 3.2.2.6, 3.5.1.-), no gene assigned.
- H2O + NADP+ → NAD+ + Phosphate in the cytosol. NADP phosphatase (EC 3.1.3.-, 3.1.3.1, 3.1.3.2), no gene assigned.
- ATP + Deamino-NAD+ + Ammonium → AMP + H+ + NAD+ + Diphosphate in the cytosol. NAD synthase (nh3) (EC 6.3.1.5, 6.3.5.1), encoded by ECDH1ME8569_1684.
- ATP + H+ + octanoate (n-C8:0) → AMP + octanoate (protein bound) + Diphosphate in the cytosol. Octanoate non-lipoylated apo domain ligase, encoded by ECDH1ME8569_4242.
- ATP + Thiamin → ADP + H+ + Thiamin monophosphate in the cytosol. thiamine kinase (EC 2.7.1.89), encoded by ECDH1ME8569_1041.
- S-Adenosyl-L-methionine + NADPH + L-Tyrosine → p-Cresol + 5'-Deoxyadenosine + dehydroglycine + H+ + L-Methionine + NADP+ in the cytosol. tyrosine lyase (EC 4.1.99.19), encoded by ECDH1ME8569_3850.
- H2O + NMN → Phosphate + N-Ribosylnicotinamide in the extracellular space. nmn hydrolysis (EC 3.1.3.-, 3.1.3.5), encoded by EcDH1_0923.
- ATP + N-Ribosylnicotinamide → ADP + H+ + NMN in the cytosol. ribosylnicotinamide kinase (EC 2.7.1.22), encoded by EcDH1_3608.

Subsystem: Cofactor and Prosthetic Group Biosynthesis